# Fatty acid metabolism - Blastomonas fulva
KEGG pathway bfw01212
Organism: Blastomonas fulva (Prokaryotes > Bacteria > Alphaproteobacteria > Blastomonas)
Projected from a reference pathway through KEGG orthologs, so not all of it need apply to this organism.
Class: Pathway map

## Fatty acid biosynthesis, elongation (module M00083, complete in this genome)
Step 1: Acetyl-[acyl-carrier protein] + Malonyl-[acyl-carrier protein] => Acetoacetyl-[acp]. Acetyl-[acyl-carrier protein] + Malonyl-[acyl-carrier protein] <=> Acetoacetyl-[acp] + CO2 + Acyl-carrier protein (R04355, EC 2.3.1.179). Catalysed by 3-oxoacyl-[acyl-carrier-protein] synthase II: B5J99_10510.
Step 2: Acetoacetyl-[acp] => (3R)-3-Hydroxybutanoyl-[acyl-carrier protein]. (3R)-3-Hydroxybutanoyl-[acyl-carrier protein] + NADP+ <=> Acetoacetyl-[acp] + NADPH + H+ (R04533, EC 1.1.1.100). Catalysed by 3-oxoacyl-[acyl-carrier protein] reductase: B5J99_01810, B5J99_04620, B5J99_10500, B5J99_17825.
Step 3: (3R)-3-Hydroxybutanoyl-[acyl-carrier protein] => But-2-enoyl-[acyl-carrier protein]. (3R)-3-Hydroxybutanoyl-[acyl-carrier protein] <=> But-2-enoyl-[acyl-carrier protein] + H2O (R04428, EC 4.2.1.59). Catalysed by 3-hydroxyacyl-[acyl-carrier-protein] dehydratase: B5J99_16515.
Step 4: But-2-enoyl-[acyl-carrier protein] => Butyryl-[acp]. Butyryl-[acp] + NAD+ <=> But-2-enoyl-[acyl-carrier protein] + NADH + H+ (R04429, EC 1.3.1.9). Catalysed by enoyl-[acyl-carrier protein] reductase I: B5J99_11080; enoyl-[acyl-carrier protein] reductase II: B5J99_02655. Alternatively: Butyryl-[acp] + NADP+ <=> But-2-enoyl-[acyl-carrier protein] + NADPH + H+ (R04430, EC 1.3.1.10). Catalysed by enoyl-[acyl-carrier protein] reductase I: B5J99_11080.
Step 5: Butyryl-[acp] + Malonyl-[acyl-carrier protein] => 3-Oxohexanoyl-[acp]. Butyryl-[acp] + Malonyl-[acyl-carrier protein] <=> 3-Oxohexanoyl-[acp] + CO2 + Acyl-carrier protein (R04952, EC 2.3.1.179). Catalysed by 3-oxoacyl-[acyl-carrier-protein] synthase II: B5J99_10510.
Step 6: 3-Oxohexanoyl-[acp] => (3R)-3-Hydroxyhexanoyl-[acyl-carrier protein]. (3R)-3-Hydroxyhexanoyl-[acyl-carrier protein] + NADP+ <=> 3-Oxohexanoyl-[acp] + NADPH + H+ (R04953, EC 1.1.1.100). Catalysed by 3-oxoacyl-[acyl-carrier protein] reductase: B5J99_01810, B5J99_04620, B5J99_10500, B5J99_17825.
Step 7: (3R)-3-Hydroxyhexanoyl-[acyl-carrier protein] => trans-Hex-2-enoyl-[acp]. (3R)-3-Hydroxyhexanoyl-[acyl-carrier protein] <=> trans-Hex-2-enoyl-[acp] + H2O (R04954, EC 4.2.1.59). Catalysed by 3-hydroxyacyl-[acyl-carrier-protein] dehydratase: B5J99_16515.
Step 8: trans-Hex-2-enoyl-[acp] => Hexanoyl-[acp]. Hexanoyl-[acp] + NAD+ <=> trans-Hex-2-enoyl-[acp] + NADH + H+ (R04955, EC 1.3.1.9). Catalysed by enoyl-[acyl-carrier protein] reductase I: B5J99_11080; enoyl-[acyl-carrier protein] reductase II: B5J99_02655. Alternatively: Hexanoyl-[acp] + NADP+ <=> trans-Hex-2-enoyl-[acp] + NADPH + H+ (R04956, EC 1.3.1.10). Catalysed by enoyl-[acyl-carrier protein] reductase I: B5J99_11080.
Step 9: Hexanoyl-[acp] + Malonyl-[acyl-carrier protein] => 3-Oxooctanoyl-[acp]. Hexanoyl-[acp] + Malonyl-[acyl-carrier protein] <=> 3-Oxooctanoyl-[acp] + CO2 + Acyl-carrier protein (R04957, EC 2.3.1.179). Catalysed by 3-oxoacyl-[acyl-carrier-protein] synthase II: B5J99_10510.
Step 10: 3-Oxooctanoyl-[acp] => (3R)-3-Hydroxyoctanoyl-[acyl-carrier protein]. (3R)-3-Hydroxyoctanoyl-[acyl-carrier protein] + NADP+ <=> 3-Oxooctanoyl-[acp] + NADPH + H+ (R04536, EC 1.1.1.100). Catalysed by 3-oxoacyl-[acyl-carrier protein] reductase: B5J99_01810, B5J99_04620, B5J99_10500, B5J99_17825.
Step 11: (3R)-3-Hydroxyoctanoyl-[acyl-carrier protein] => trans-Oct-2-enoyl-[acp]. (3R)-3-Hydroxyoctanoyl-[acyl-carrier protein] <=> trans-Oct-2-enoyl-[acp] + H2O (R04537, EC 4.2.1.59). Catalysed by 3-hydroxyacyl-[acyl-carrier-protein] dehydratase: B5J99_16515.
Step 12: trans-Oct-2-enoyl-[acp] => Octanoyl-[acp]. Octanoyl-[acp] + NAD+ <=> trans-Oct-2-enoyl-[acp] + NADH + H+ (R04958, EC 1.3.1.9). Catalysed by enoyl-[acyl-carrier protein] reductase I: B5J99_11080; enoyl-[acyl-carrier protein] reductase II: B5J99_02655. Alternatively: Octanoyl-[acp] + NADP+ <=> trans-Oct-2-enoyl-[acp] + NADPH + H+ (R04959, EC 1.3.1.10). Catalysed by enoyl-[acyl-carrier protein] reductase I: B5J99_11080.
Step 13: Octanoyl-[acp] + Malonyl-[acyl-carrier protein] => 3-Oxodecanoyl-[acp]. Octanoyl-[acp] + Malonyl-[acyl-carrier protein] <=> 3-Oxodecanoyl-[acp] + CO2 + Acyl-carrier protein (R04960, EC 2.3.1.179). Catalysed by 3-oxoacyl-[acyl-carrier-protein] synthase II: B5J99_10510.
Step 14: 3-Oxodecanoyl-[acp] => (3R)-3-Hydroxydecanoyl-[acyl-carrier protein]. (3R)-3-Hydroxydecanoyl-[acyl-carrier protein] + NADP+ <=> 3-Oxodecanoyl-[acp] + NADPH (R04534, EC 1.1.1.100). Catalysed by 3-oxoacyl-[acyl-carrier protein] reductase: B5J99_01810, B5J99_04620, B5J99_10500, B5J99_17825.
Step 15: (3R)-3-Hydroxydecanoyl-[acyl-carrier protein] => trans-Dec-2-enoyl-[acp]. (3R)-3-Hydroxydecanoyl-[acyl-carrier protein] <=> trans-Dec-2-enoyl-[acp] + H2O (R04535, EC 4.2.1.59). Catalysed by 3-hydroxyacyl-[acyl-carrier-protein] dehydratase: B5J99_16515.
Step 16: trans-Dec-2-enoyl-[acp] => Decanoyl-[acp]. Decanoyl-[acp] + NAD+ <=> trans-Dec-2-enoyl-[acp] + NADH + H+ (R04961, EC 1.3.1.9). Catalysed by enoyl-[acyl-carrier protein] reductase I: B5J99_11080; enoyl-[acyl-carrier protein] reductase II: B5J99_02655. Alternatively: Decanoyl-[acp] + NADP+ <=> trans-Dec-2-enoyl-[acp] + NADPH + H+ (R04962, EC 1.3.1.10). Catalysed by enoyl-[acyl-carrier protein] reductase I: B5J99_11080.
Step 17: Decanoyl-[acp] + Malonyl-[acyl-carrier protein] => 3-Oxododecanoyl-[acp]. Decanoyl-[acp] + Malonyl-[acyl-carrier protein] <=> 3-Oxododecanoyl-[acp] + CO2 + Acyl-carrier protein (R04963, EC 2.3.1.179). Catalysed by 3-oxoacyl-[acyl-carrier-protein] synthase II: B5J99_10510.
Step 18: 3-Oxododecanoyl-[acp] => (3R)-3-Hydroxydodecanoyl-[acyl-carrier protein]. (3R)-3-Hydroxydodecanoyl-[acyl-carrier protein] + NADP+ <=> 3-Oxododecanoyl-[acp] + NADPH + H+ (R04964, EC 1.1.1.100). Catalysed by 3-oxoacyl-[acyl-carrier protein] reductase: B5J99_01810, B5J99_04620, B5J99_10500, B5J99_17825.
Step 19: (3R)-3-Hydroxydodecanoyl-[acyl-carrier protein] => trans-Dodec-2-enoyl-[acp]. (3R)-3-Hydroxydodecanoyl-[acyl-carrier protein] <=> trans-Dodec-2-enoyl-[acp] + H2O (R04965, EC 4.2.1.59). Catalysed by 3-hydroxyacyl-[acyl-carrier-protein] dehydratase: B5J99_16515.
Step 20: trans-Dodec-2-enoyl-[acp] => Dodecanoyl-[acyl-carrier protein]. Dodecanoyl-[acyl-carrier protein] + NAD+ <=> trans-Dodec-2-enoyl-[acp] + NADH + H+ (R04724, EC 1.3.1.9). Catalysed by enoyl-[acyl-carrier protein] reductase I: B5J99_11080; enoyl-[acyl-carrier protein] reductase II: B5J99_02655. Alternatively: Dodecanoyl-[acyl-carrier protein] + NADP+ <=> trans-Dodec-2-enoyl-[acp] + NADPH + H+ (R04725, EC 1.3.1.10). Catalysed by enoyl-[acyl-carrier protein] reductase I: B5J99_11080.
Step 21: Dodecanoyl-[acyl-carrier protein] + Malonyl-[acyl-carrier protein] => 3-Oxotetradecanoyl-[acp]. Dodecanoyl-[acyl-carrier protein] + Malonyl-[acyl-carrier protein] <=> 3-Oxotetradecanoyl-[acp] + CO2 + Acyl-carrier protein (R04726, EC 2.3.1.179). Catalysed by 3-oxoacyl-[acyl-carrier-protein] synthase II: B5J99_10510.
Step 22: 3-Oxotetradecanoyl-[acp] => (3R)-3-Hydroxytetradecanoyl-[acyl-carrier protein]. (3R)-3-Hydroxytetradecanoyl-[acyl-carrier protein] + NADP+ <=> 3-Oxotetradecanoyl-[acp] + NADPH + H+ (R04566, EC 1.1.1.100). Catalysed by 3-oxoacyl-[acyl-carrier protein] reductase: B5J99_01810, B5J99_04620, B5J99_10500, B5J99_17825.
Step 23: (3R)-3-Hydroxytetradecanoyl-[acyl-carrier protein] => trans-Tetradec-2-enoyl-[acp]. (3R)-3-Hydroxytetradecanoyl-[acyl-carrier protein] <=> trans-Tetradec-2-enoyl-[acp] + H2O (R04568, EC 4.2.1.59). Catalysed by 3-hydroxyacyl-[acyl-carrier-protein] dehydratase: B5J99_16515.
Step 24: trans-Tetradec-2-enoyl-[acp] => Tetradecanoyl-[acp]. Tetradecanoyl-[acp] + NAD+ <=> trans-Tetradec-2-enoyl-[acp] + NADH + H+ (R04966, EC 1.3.1.9). Catalysed by enoyl-[acyl-carrier protein] reductase I: B5J99_11080; enoyl-[acyl-carrier protein] reductase II: B5J99_02655. Alternatively: Tetradecanoyl-[acp] + NADP+ <=> trans-Tetradec-2-enoyl-[acp] + NADPH + H+ (R04967, EC 1.3.1.10). Catalysed by enoyl-[acyl-carrier protein] reductase I: B5J99_11080.
Step 25: Tetradecanoyl-[acp] + Malonyl-[acyl-carrier protein] => 3-Oxohexadecanoyl-[acp]. Tetradecanoyl-[acp] + Malonyl-[acyl-carrier protein] <=> 3-Oxohexadecanoyl-[acp] + CO2 + Acyl-carrier protein (R04968, EC 2.3.1.179). Catalysed by 3-oxoacyl-[acyl-carrier-protein] synthase II: B5J99_10510.
Step 26: 3-Oxohexadecanoyl-[acp] => (3R)-3-Hydroxypalmitoyl-[acyl-carrier protein]. (3R)-3-Hydroxypalmitoyl-[acyl-carrier protein] + NADP+ <=> 3-Oxohexadecanoyl-[acp] + NADPH + H+ (R04543, EC 1.1.1.100). Catalysed by 3-oxoacyl-[acyl-carrier protein] reductase: B5J99_01810, B5J99_04620, B5J99_10500, B5J99_17825.
Step 27: (3R)-3-Hydroxypalmitoyl-[acyl-carrier protein] => trans-Hexadec-2-enoyl-[acp]. (3R)-3-Hydroxypalmitoyl-[acyl-carrier protein] <=> trans-Hexadec-2-enoyl-[acp] + H2O (R04544, EC 4.2.1.59). Catalysed by 3-hydroxyacyl-[acyl-carrier-protein] dehydratase: B5J99_16515.
Step 28: trans-Hexadec-2-enoyl-[acp] => Hexadecanoyl-[acp]. Hexadecanoyl-[acp] + NAD+ <=> trans-Hexadec-2-enoyl-[acp] + NADH + H+ (R04969, EC 1.3.1.9). Catalysed by enoyl-[acyl-carrier protein] reductase I: B5J99_11080; enoyl-[acyl-carrier protein] reductase II: B5J99_02655. Alternatively: Hexadecanoyl-[acp] + NADP+ <=> trans-Hexadec-2-enoyl-[acp] + NADPH + H+ (R04970, EC 1.3.1.10). Catalysed by enoyl-[acyl-carrier protein] reductase I: B5J99_11080.

## beta-Oxidation (module M00087, complete in this genome)
Step 1: Palmitoyl-CoA => trans-Hexadec-2-enoyl-CoA. Palmitoyl-CoA + FAD <=> trans-Hexadec-2-enoyl-CoA + FADH2 (R01279, EC 1.3.8.7). Catalysed by acyl-CoA dehydrogenase: B5J99_04210, B5J99_05210, B5J99_07865, B5J99_08540, B5J99_12880, B5J99_14930.
Step 2: trans-Hexadec-2-enoyl-CoA <=> (S)-3-Hydroxyhexadecanoyl-CoA. (S)-3-Hydroxyhexadecanoyl-CoA <=> trans-Hexadec-2-enoyl-CoA + H2O (R04738, EC 4.2.1.17). Catalysed by enoyl-CoA hydratase: B5J99_16795.
Step 3: (S)-3-Hydroxyhexadecanoyl-CoA <=> 3-Oxopalmitoyl-CoA. (S)-3-Hydroxyhexadecanoyl-CoA + NAD+ <=> 3-Oxopalmitoyl-CoA + NADH + H+ (R04737, EC 1.1.1.35). Catalysed by 3-hydroxyacyl-CoA dehydrogenase: B5J99_14960.
Step 4: 3-Oxopalmitoyl-CoA <=> Tetradecanoyl-CoA + Acetyl-CoA. Tetradecanoyl-CoA + Acetyl-CoA <=> CoA + 3-Oxopalmitoyl-CoA (R03991, EC 2.3.1.16). Catalysed by acetyl-CoA acyltransferase: B5J99_13750, B5J99_16980.
Step 5: Tetradecanoyl-CoA => trans-Tetradec-2-enoyl-CoA. Tetradecanoyl-CoA + FAD <=> trans-Tetradec-2-enoyl-CoA + FADH2 (R03990, EC 1.3.8.7). Catalysed by acyl-CoA dehydrogenase: B5J99_04210, B5J99_05210, B5J99_07865, B5J99_08540, B5J99_12880, B5J99_14930.
Step 6: trans-Tetradec-2-enoyl-CoA <=> (S)-3-Hydroxytetradecanoyl-CoA. (S)-3-Hydroxytetradecanoyl-CoA <=> trans-Tetradec-2-enoyl-CoA + H2O (R04740, EC 4.2.1.17). Catalysed by enoyl-CoA hydratase: B5J99_16795.
Step 7: (S)-3-Hydroxytetradecanoyl-CoA <=> 3-Oxotetradecanoyl-CoA. (S)-3-Hydroxytetradecanoyl-CoA + NAD+ <=> 3-Oxotetradecanoyl-CoA + NADH (R04739, EC 1.1.1.35). Catalysed by 3-hydroxyacyl-CoA dehydrogenase: B5J99_14960.
Step 8: 3-Oxotetradecanoyl-CoA <=> Lauroyl-CoA + Acetyl-CoA. Lauroyl-CoA + Acetyl-CoA <=> CoA + 3-Oxotetradecanoyl-CoA (R03858, EC 2.3.1.16). Catalysed by acetyl-CoA acyltransferase: B5J99_13750, B5J99_16980.
Step 9: Lauroyl-CoA => 2-trans-Dodecenoyl-CoA. Lauroyl-CoA + FAD <=> 2-trans-Dodecenoyl-CoA + FADH2 (R03857, EC 1.3.8.7). Catalysed by acyl-CoA dehydrogenase: B5J99_04210, B5J99_05210, B5J99_07865, B5J99_08540, B5J99_12880, B5J99_14930.
Step 10: 2-trans-Dodecenoyl-CoA <=> (S)-3-Hydroxydodecanoyl-CoA. (S)-3-Hydroxydodecanoyl-CoA <=> 2-trans-Dodecenoyl-CoA + H2O (R04170, EC 4.2.1.17). Catalysed by enoyl-CoA hydratase: B5J99_16795.
Step 11: (S)-3-Hydroxydodecanoyl-CoA <=> 3-Oxododecanoyl-CoA. (S)-3-Hydroxydodecanoyl-CoA + NAD+ <=> 3-Oxododecanoyl-CoA + NADH + H+ (R04741, EC 1.1.1.35). Catalysed by 3-hydroxyacyl-CoA dehydrogenase: B5J99_14960.
Step 12: 3-Oxododecanoyl-CoA <=> Decanoyl-CoA + Acetyl-CoA. Decanoyl-CoA + Acetyl-CoA <=> CoA + 3-Oxododecanoyl-CoA (R04742, EC 2.3.1.16). Catalysed by acetyl-CoA acyltransferase: B5J99_13750, B5J99_16980.
Step 13: Decanoyl-CoA => trans-Dec-2-enoyl-CoA. Decanoyl-CoA + FAD <=> trans-Dec-2-enoyl-CoA + FADH2 (R04754, EC 1.3.8.7). Catalysed by acyl-CoA dehydrogenase: B5J99_04210, B5J99_05210, B5J99_07865, B5J99_08540, B5J99_12880, B5J99_14930.
Step 14: trans-Dec-2-enoyl-CoA <=> (S)-Hydroxydecanoyl-CoA. (S)-Hydroxydecanoyl-CoA <=> trans-Dec-2-enoyl-CoA + H2O (R04744, EC 4.2.1.17). Catalysed by enoyl-CoA hydratase: B5J99_16795.
Step 15: (S)-Hydroxydecanoyl-CoA <=> 3-Oxodecanoyl-CoA. (S)-Hydroxydecanoyl-CoA + NAD+ <=> 3-Oxodecanoyl-CoA + NADH + H+ (R04743, EC 1.1.1.35). Catalysed by 3-hydroxyacyl-CoA dehydrogenase: B5J99_14960.
Step 16: 3-Oxodecanoyl-CoA <=> Octanoyl-CoA + Acetyl-CoA. Octanoyl-CoA + Acetyl-CoA <=> CoA + 3-Oxodecanoyl-CoA (R03778, EC 2.3.1.16). Catalysed by acetyl-CoA acyltransferase: B5J99_13750, B5J99_16980.
Step 17: Octanoyl-CoA => trans-Oct-2-enoyl-CoA. Octanoyl-CoA + FAD <=> trans-Oct-2-enoyl-CoA + FADH2 (R03777, EC 1.3.8.7). Catalysed by acyl-CoA dehydrogenase: B5J99_04210, B5J99_05210, B5J99_07865, B5J99_08540, B5J99_12880, B5J99_14930.
Step 18: trans-Oct-2-enoyl-CoA <=> (S)-3-Hydroxyoctanoyl-CoA. (S)-3-Hydroxyoctanoyl-CoA <=> trans-Oct-2-enoyl-CoA + H2O (R04746, EC 4.2.1.17). Catalysed by enoyl-CoA hydratase: B5J99_16795.
Step 19: (S)-3-Hydroxyoctanoyl-CoA <=> 3-Oxooctanoyl-CoA. (S)-3-Hydroxyoctanoyl-CoA + NAD+ <=> 3-Oxooctanoyl-CoA + NADH + H+ (R04745, EC 1.1.1.35). Catalysed by 3-hydroxyacyl-CoA dehydrogenase: B5J99_14960.
Step 20: 3-Oxooctanoyl-CoA <=> Hexanoyl-CoA + Acetyl-CoA. Hexanoyl-CoA + Acetyl-CoA <=> CoA + 3-Oxooctanoyl-CoA (R04747, EC 2.3.1.16). Catalysed by acetyl-CoA acyltransferase: B5J99_13750, B5J99_16980.
Step 21: Hexanoyl-CoA => trans-Hex-2-enoyl-CoA. Hexanoyl-CoA + FAD <=> trans-Hex-2-enoyl-CoA + FADH2 (R04751, EC 1.3.8.7). Catalysed by acyl-CoA dehydrogenase: B5J99_04210, B5J99_05210, B5J99_07865, B5J99_08540, B5J99_12880, B5J99_14930.
Step 22: trans-Hex-2-enoyl-CoA <=> (S)-Hydroxyhexanoyl-CoA. (S)-Hydroxyhexanoyl-CoA <=> trans-Hex-2-enoyl-CoA + H2O (R04749, EC 4.2.1.17). Catalysed by enoyl-CoA hydratase: B5J99_16795.
Step 23: (S)-Hydroxyhexanoyl-CoA <=> 3-Oxohexanoyl-CoA. (S)-Hydroxyhexanoyl-CoA + NAD+ <=> 3-Oxohexanoyl-CoA + NADH + H+ (R04748, EC 1.1.1.35). Catalysed by 3-hydroxyacyl-CoA dehydrogenase: B5J99_14960.
Step 24: 3-Oxohexanoyl-CoA <=> Butanoyl-CoA + Acetyl-CoA. Acetyl-CoA + Butanoyl-CoA <=> CoA + 3-Oxohexanoyl-CoA (R01177, EC 2.3.1.16, 2.3.1.9). Catalysed by acetyl-CoA C-acetyltransferase: B5J99_03195, B5J99_13285, B5J99_13750, B5J99_14430, B5J99_15280, B5J99_16980, B5J99_17630.
Step 25: Butanoyl-CoA <=> Crotonoyl-CoA. Butanoyl-CoA + FAD <=> FADH2 + Crotonoyl-CoA (R01175, EC 1.3.8.7). Catalysed by acyl-CoA dehydrogenase: B5J99_04210, B5J99_05210, B5J99_07865, B5J99_08540, B5J99_12880, B5J99_14930.
Step 26: Crotonoyl-CoA <=> (S)-3-Hydroxybutanoyl-CoA. (S)-3-Hydroxybutanoyl-CoA <=> Crotonoyl-CoA + H2O (R03026, EC 4.2.1.17). Catalysed by enoyl-CoA hydratase: B5J99_16795.
Step 27: (S)-3-Hydroxybutanoyl-CoA <=> Acetoacetyl-CoA. (S)-3-Hydroxybutanoyl-CoA + NAD+ <=> Acetoacetyl-CoA + NADH + H+ (R01975, EC 1.1.1.35). Catalysed by 3-hydroxyacyl-CoA dehydrogenase: B5J99_14960.
Step 28: Acetoacetyl-CoA <=> Acetyl-CoA. 2 Acetyl-CoA <=> CoA + Acetoacetyl-CoA (R00238, EC 2.3.1.16, 2.3.1.9). Catalysed by acetyl-CoA C-acetyltransferase: B5J99_03195, B5J99_13285, B5J99_13750, B5J99_14430, B5J99_15280, B5J99_16980, B5J99_17630.

## Fatty acid biosynthesis, initiation (module M00082, complete in this genome)
Step 1: Acetyl-CoA => Malonyl-CoA. ATP + Acetyl-CoA + HCO3- <=> ADP + Orthophosphate + Malonyl-CoA (R00742, EC 6.4.1.2). Catalysed by acetyl-CoA carboxylase, biotin carboxylase subunit: B5J99_04385; acetyl-CoA carboxylase carboxyl transferase subunit alpha: B5J99_14555; acetyl-CoA carboxylase carboxyl transferase subunit beta: B5J99_07475; acetyl-CoA carboxylase biotin carboxyl carrier protein: B5J99_04380.
Step 2: Malonyl-CoA => Malonyl-[acyl-carrier protein]. Malonyl-CoA + Acyl-carrier protein <=> CoA + Malonyl-[acyl-carrier protein] (R01626, EC 2.3.1.39). Catalysed by [acyl-carrier-protein] S-malonyltransferase: B5J99_10495.
Step 3: From the substrate of step 1: Acetyl-CoA => Acetyl-[acyl-carrier protein]. Reaction R01624. No gene is listed for this step.
Step 4: Acetyl-[acyl-carrier protein] + Malonyl-[acyl-carrier protein] => Acetoacetyl-[acp]. Reaction R04355 (B5J99_10510), as in step 1 of module M00083.
Alternative to steps 3-4: Acetyl-CoA + Malonyl-[acyl-carrier protein] => Acetoacetyl-[acp]. Acetyl-CoA + Malonyl-[acyl-carrier protein] <=> Acetoacetyl-[acp] + CoA + CO2 (R10707, EC 2.3.1.180). Catalysed by 3-oxoacyl-[acyl-carrier-protein] synthase III: B5J99_11965.

## Further reactions
Hexadecanoic acid => Palmitoyl-CoA. ATP + Hexadecanoic acid + CoA <=> AMP + Palmitoyl-CoA + Diphosphate (R01280, EC 6.2.1.3). Catalysed by long-chain-fatty-acid---CoA ligase: B5J99_05160, B5J99_06875, B5J99_13270.
Hexadecanoyl-[acp] => 3-Oxostearoyl-[acp]. Hexadecanoyl-[acp] + Malonyl-[acyl-carrier protein] <=> 3-Oxostearoyl-[acp] + Acyl-carrier protein + CO2 (R07762, EC 2.3.1.179). Catalysed by 3-oxoacyl-[acyl-carrier-protein] synthase II: B5J99_10510.
3-Oxostearoyl-[acp] => (3R)-3-Hydroxyoctadecanoyl-[acyl-carrier protein]. 3-Oxostearoyl-[acp] + NADPH + H+ <=> (3R)-3-Hydroxyoctadecanoyl-[acyl-carrier protein] + NADP+ (R07763, EC 1.1.1.100). Catalysed by 3-oxoacyl-[acyl-carrier protein] reductase: B5J99_01810, B5J99_04620, B5J99_10500, B5J99_17825.
(3R)-3-Hydroxyoctadecanoyl-[acyl-carrier protein] => (2E)-Octadecenoyl-[acp]. (3R)-3-Hydroxyoctadecanoyl-[acyl-carrier protein] <=> (2E)-Octadecenoyl-[acp] + H2O (R07764, EC 2.3.1.-, 4.2.1.-). Catalysed by 3-hydroxyacyl-[acyl-carrier-protein] dehydratase: B5J99_16515.
(2E)-Octadecenoyl-[acp] => Octadecanoyl-[acyl-carrier protein]. (2E)-Octadecenoyl-[acp] + NADH + H+ <=> Octadecanoyl-[acyl-carrier protein] + NAD+ (R07765, EC 1.3.1.9). Catalysed by enoyl-[acyl-carrier protein] reductase I: B5J99_11080; enoyl-[acyl-carrier protein] reductase II: B5J99_02655.

## Modules complete in this genome
beta-Oxidation, acyl-CoA synthesis (M00086)
Fatty acid biosynthesis, initiation (M00082)
Fatty acid biosynthesis, elongation (M00083)
beta-Oxidation (M00087)
